Aromatic Compound degradation in an organism or community that the file does not name
Subsystem of gapfilled (petemeng/metagenomics-best-practices), a genome-scale metabolic model of an organism or community that the file does not name. It holds 3 reactions.
The model file names no subsystems; reactions are grouped by the subsystem or pathway that their identifiers have in BiGG, VMH, KEGG or MetaCyc, so a group may be only a fragment of its pathway.

reaction | equation | compartment | EC | gene rule | PMID
Benzoylsuccinyl-CoA thiolase | CoA + 4 H+ + O-Succinylbenzoyl-CoA <=> Benzoyl-CoA + Succinyl-CoA | cytosol | - | - | -
Succinyl:benzoate CoA transferase | Benzoate + 4 H+ + Succinyl-CoA <=> Benzoyl-CoA + Succinate | cytosol | - | - | -
Benzaldehyde dehydrogenase | Benzaldehyde + H2O + NAD+ <=> Benzoate + 2 H+ + NADH | cytosol | 1.2.1.28, 1.2.1.29 | - | -